A KEGG organism pathway
Organism: Salmonella enterica subsp. enterica serovar Typhi Ty21a (Prokaryotes > Bacteria > Enterobacteria > Salmonella)
Genes are placed on KEGG's reference pathway by orthology. The organism may not use every step.

Reaction sequence 1
1. L-Aspartate => Iminoaspartate. L-Aspartate + Oxygen <=> Iminoaspartate + Hydrogen peroxide (R00481, EC 1.4.3.16). Catalysed by L-aspartate oxidase: TY21A_01365.
2. Iminoaspartate => Quinolinate. Quinolinate + 2 H2O + Orthophosphate <=> Iminoaspartate + Glycerone phosphate (R04292, EC 2.5.1.72). Catalysed by quinolinate synthase: TY21A_10785.
3. Quinolinate => Nicotinate D-ribonucleotide. Nicotinate D-ribonucleotide + Diphosphate + CO2 <=> Quinolinate + 5-Phospho-alpha-D-ribose 1-diphosphate (R03348, EC 2.4.2.19). Catalysed by nicotinate-nucleotide pyrophosphorylase (carboxylating): TY21A_00775.
4. Nicotinate D-ribonucleotide <=> Deamino-NAD+. ATP + Nicotinate D-ribonucleotide <=> Diphosphate + Deamino-NAD+ (R03005, EC 2.7.7.1, 2.7.7.18). Catalysed by nicotinate-nucleotide adenylyltransferase: nadD (TY21A_11265); HTH-type transcriptional regulator, transcriptional repressor of NAD biosynthesis genes: TY21A_23515.
5. Deamino-NAD+ => NAD+. ATP + Deamino-NAD+ + Ammonia <=> AMP + Diphosphate + NAD+ (R00189, EC 6.3.1.5). Catalysed by NAD+ synthase: nadE (TY21A_06045).

Further reactions
Succinate semialdehyde => Succinate. Succinate semialdehyde + NAD+ + H2O <=> Succinate + NADH + H+ (R00713, EC 1.2.1.16, 1.2.1.24). Catalysed by succinate-semialdehyde dehydrogenase / glutarate-semialdehyde dehydrogenase: gabD (TY21A_13605); succinate-semialdehyde dehydrogenase: TY21A_07325.
Succinate semialdehyde => Succinate. Succinate semialdehyde + NADP+ + H2O <=> Succinate + NADPH + H+ (R00714, EC 1.2.1.16, 1.2.1.79). Catalysed by succinate-semialdehyde dehydrogenase / glutarate-semialdehyde dehydrogenase: gabD; succinate-semialdehyde dehydrogenase: TY21A_07325.
Nicotinate D-ribonucleotide <=> Nicotinate. Nicotinate D-ribonucleotide + Diphosphate + ADP + Orthophosphate <=> Nicotinate + 5-Phospho-alpha-D-ribose 1-diphosphate + ATP + H2O + H+ (R01724, EC 6.3.4.21). Catalysed by nicotinate phosphoribosyltransferase: TY21A_09820.
Nicotinate D-ribonucleotide => Nicotinate D-ribonucleoside. Nicotinate D-ribonucleotide + H2O <=> Nicotinate D-ribonucleoside + Orthophosphate (R03346, EC 3.1.3.5). Catalysed by 5'-nucleotidase: TY21A_11150; 5'/3'-nucleotidase: surE (TY21A_14290); 5'-nucleotidase / UDP-sugar diphosphatase: ushA (TY21A_12000), ushA (TY21A_12005).
Nicotinate D-ribonucleoside <=> Nicotinate. Nicotinate D-ribonucleoside + Orthophosphate <=> Nicotinate + alpha-D-Ribose 1-phosphate + H+ (R02295, EC 2.4.2.1). Catalysed by purine-nucleoside phosphorylase: TY21A_02245; purine-nucleoside phosphorylase: deoD (TY21A_23485).
Deamino-NAD+ => Nicotinate D-ribonucleotide. Deamino-NAD+ + H2O <=> AMP + Nicotinate D-ribonucleotide (R03004, EC 3.6.1.22, 3.6.1.9). Catalysed by NAD+ diphosphatase: nudC (TY21A_17515); nucleoside triphosphate diphosphatase: mazG (TY21A_14435).
Nicotinamide => Nicotinate. Nicotinamide + H2O <=> Nicotinate + Ammonia (R01268, EC 3.5.1.19). Catalysed by nicotinamidase/pyrazinamidase: TY21A_05955.
NAD+ => Nicotinamide D-ribonucleotide. NAD+ + H2O <=> AMP + Nicotinamide D-ribonucleotide (R00103, EC 3.6.1.22, 3.6.1.9). Catalysed by NAD+ diphosphatase: nudC; nucleoside triphosphate diphosphatase: mazG.
Nicotinamide D-ribonucleotide <=> NAD+. ATP + Nicotinamide D-ribonucleotide <=> Diphosphate + NAD+ (R00137, EC 2.7.7.1, 2.7.7.18). Catalysed by nicotinate-nucleotide adenylyltransferase: nadD; HTH-type transcriptional regulator, transcriptional repressor of NAD biosynthesis genes: TY21A_23515.
NAD+ => NADP+. ATP + NAD+ <=> ADP + NADP+ (R00104, EC 2.7.1.23). Catalysed by NAD+ kinase: ppnK (TY21A_13345).
NAD+ <=> NADP+. NADPH + NAD+ <=> NADP+ + NADH (R00112, EC 1.6.1.1). Catalysed by NAD(P) transhydrogenase: TY21A_17660.
NAD+ => Nicotinamide. NAD+ + Histone N6-acetyl-L-lysine + H2O <=> Nicotinamide + Histone-L-lysine + O-Acetyl-ADP-ribose + H+ (R10633, EC 2.3.1.286). Catalysed by NAD-dependent protein deacetylase/lipoamidase: TY21A_08635.
NAD+ => Nicotinamide. NAD+ + Protein N6-acetyl-L-lysine + H2O <=> Nicotinamide + Protein lysine + O-Acetyl-ADP-ribose + H+ (R10634, EC 2.3.1.286). Catalysed by NAD-dependent protein deacetylase/lipoamidase: TY21A_08635.
NAD+ <=> NADP+. NADPH + NAD+ + H+ <=> NADP+ + NADH + H+ (R13176, EC 7.1.1.1). Catalysed by proton-translocating NAD(P)+ transhydrogenase subunit alpha: pntA (TY21A_07075); proton-translocating NAD(P)+ transhydrogenase subunit beta: pntB (TY21A_07080).
Nicotinamide D-ribonucleotide => Nicotinate D-ribonucleotide. Nicotinamide D-ribonucleotide + H2O <=> Nicotinate D-ribonucleotide + Ammonia (R02322, EC 3.5.1.42). Catalysed by nicotinamide-nucleotide amidase: TY21A_13805.
Nicotinamide D-ribonucleotide => Nicotinamide-beta-riboside. Nicotinamide D-ribonucleotide + H2O <=> Nicotinamide-beta-riboside + Orthophosphate (R02323, EC 3.1.3.5). Catalysed by 5'-nucleotidase: TY21A_11150; 5'/3'-nucleotidase: surE; 5'-nucleotidase / UDP-sugar diphosphatase: ushA.
Nicotinamide-beta-riboside <=> Nicotinamide. Nicotinamide-beta-riboside + Orthophosphate <=> Nicotinamide + alpha-D-Ribose 1-phosphate (R02294, EC 2.4.2.1). Catalysed by purine-nucleoside phosphorylase: TY21A_02245; purine-nucleoside phosphorylase: deoD.
Nicotinamide-beta-riboside => Nicotinamide D-ribonucleotide. ATP + Nicotinamide-beta-riboside <=> ADP + Nicotinamide D-ribonucleotide (R02324, EC 2.7.1.22). Catalysed by HTH-type transcriptional regulator, transcriptional repressor of NAD biosynthesis genes: TY21A_23515.

Compounds on the reference map, across all species
NAD+; NADP+; Pyruvate; Succinate; L-Aspartate; Glycerone phosphate; Fumarate; Nicotinamide; Propanoate; Succinate semialdehyde; Nicotinate; 4-Aminobutanoate; Nicotinamide D-ribonucleotide; Nicotine; Deamino-NAD+; 2,3-Dimethylmaleate; 6-Hydroxynicotinate; (S)-6-Hydroxynicotine; 2,5-Dihydroxypyridine; Nicotinate D-ribonucleotide; 6-Hydroxypseudooxynicotine; Maleic acid; Maleamate; Methylitaconate; 1-Methylnicotinamide; 2-Methyleneglutarate; (R)-6-Hydroxynicotine; 2,6-Dihydroxypyridine; Nicotinamide-beta-riboside; 2,3,6-Trihydroxypyridine; (2R,3S)-2,3-Dimethylmalate; Quinolinate; 6-Oxo-1,4,5,6-tetrahydronicotinate; Nicotinurate; Iminoaspartate; Nicotinate D-ribonucleoside; N1-Methyl-2-pyridone-5-carboxamide; N1-Methyl-4-pyridone-5-carboxamide; 1-Methylpyrrolinium; 2,6-Dihydroxynicotinate; 2,6-Dihydroxypseudooxynicotine; 4-Methylaminobutyrate; 2,6-Dihydroxy-N-methylmyosmine; Blue pigment; 2-Formylglutarate; (R)-Nicotine; (S)-2-(Hydroxymethyl)glutarate; N-Formylmaleamic acid; 4-Oxo-1-(3-pyridyl)-1-butanone; 3-Succinoylpyridine; 6-Hydroxy-3-succinoylpyridine; Pseudooxynicotine; 3,3'-Bipyridine-2,2',5,5',6,6'-hexol; 5-(N-Methyl-4,5-dihydro-1H-pyrrol-2-yl)pyridin-2-ol; N-Methylmyosmine

This pathway is Nicotinate and nicotinamide metabolism - Salmonella enterica subsp. enterica serovar Typhi Ty21a.
KEGG pathway sent00760
Class: Metabolism > Metabolism of cofactors and vitamins

Modules complete in this genome
NAD biosynthesis, aspartate => quinolinate => NAD (M00115)

Related pathways
Citrate cycle (TCA cycle); Alanine, aspartate and glutamate metabolism; Tryptophan metabolism; Pyruvate metabolism; C5-Branched dibasic acid metabolism
